One subsystem of 1196179.3 (emmamglass/PATHGENN), a genome-scale metabolic model of Listeria monocytogenes serotype 1/2a str. 99-6370: 12 reactions and 19 genes.
The model file names no subsystems; reactions are grouped by the subsystem or pathway that their identifiers have in BiGG, VMH, KEGG or MetaCyc, so a group may be only a fragment of its pathway.
Gene identifiers with a prefix, such as lmn:LM5578_0310, appear to be sequence matches in KEGG and can belong to other species.

reaction | equation | compartment | EC | gene rule | PMID
N-Succinyl-LL-2,6-diaminoheptanedioate amidohydrolase | N-Succinyl-L-2,6-diaminopimelate + H2O <-> Succinate + LL-2,6-Diaminopimelate | cytosol | 3.5.1.18 | lmn:LM5578_0310 or lacy:A4V08_35160 or skl:C7J89_02830 or lmn:LM5578_1767 | -
DAPE | LL-2,6-Diaminopimelate <-> meso-2,6-Diaminopimelate | cytosol | 5.1.1.7 | lmo:lmo2018 | -
DAP-decarboxylase | meso-2,6-Diaminopimelate + H+ -> L-Lysine + CO2 | cytosol | 4.1.1.20 | lmn:LM5578_2153 | -
Udp-N-Acetylmuramoyl-L-Alanyl-D-Glutamate:(L)-Meso-2,6-Diaminoheptanedioate Gamma-Ligase (Adp-Forming) | UDP-N-acetylmuramoyl-L-alanyl-D-glutamate + ATP + meso-2,6-Diaminopimelate -> UDP-N-acetylmuramoyl-L-alanyl-D-gamma-glutamyl-meso-2-6-diaminopimelate + ADP + Phosphate + H+ | cytosol | 6.3.2.13 | lmn:LM5578_2241 | -
UDP-N-acetylmuramoyl-L-alanyl-D-glutamyl-meso-2,6-diaminopimeloyl-D-alanyl-D-alanine synthetase | Ala-Ala + UDP-N-acetylmuramoyl-L-alanyl-D-gamma-glutamyl-meso-2-6-diaminopimelate + ATP <-> UDP-N-acetylmuramoyl-L-alanyl-D-glutamyl-6-carboxy-L-lysyl-D-alanyl- D-alanine + ADP + Phosphate + H+ | cytosol | 6.3.2.10, 6.3.2.15 | hmo:HM1_1592 or kim:G3T16_04170 or dsf:UWK_01734 or lmn:LM5578_0935 or halk:CUU95_12670 | -
N6-Acetyl-LL-2,6-diaminoheptanedioate amidohydrolase | N-acetyl-LL-2,6-diaminopimelate + H2O <-> LL-2,6-Diaminopimelate + Acetate | cytosol | 3.5.1.47 | lmo:lmo1012 | -
N-Succinyl-L-2,6-Diaminoheptanedioate:2-Oxoglutarate Amino-Transferase | 2-Oxoglutarate + N-Succinyl-L-2,6-diaminopimelate <-> N-Succinyl-L-2-amino-6-oxopimelate + L-Glutamate | cytosol | 2.6.1.17 | lmo:lmo1588 | -
Acetyl-L,L-diaminopimelate aminotransferase | N-acetyl-LL-2,6-diaminopimelate + 2-Oxoglutarate <-> L-2-Acetamido-6-oxopimelate + L-Glutamate | cytosol | 2.6.1.- | lmn:LM5578_1088 | -
2-Aminoadipic Aminotransferase | L-2-Aminoadipate + 2-Oxoglutarate <-> 2-Oxoadipate + L-Glutamate | cytosol | 2.6.1.39 | clb:Clo1100_2190 or lmoe:BN418_2525 | -
Acetyl-CoA:L-2,3,4,5-tetrahydrodipicolinate N2-acetyltransferase | H2O + Acetyl-CoA + tetrahydrodipicolinate <-> L-2-Acetamido-6-oxopimelate + CoA | cytosol | 2.3.1.89 | lmo:lmo1011 | -
(S)-2,3,4,5-tetrahydropyridine-2,6-dicarboxylate:NAD(P)+ oxidoreductase | tetrahydrodipicolinate + NAD <-> Dihydrodipicolinate + NADH + H+ | cytosol | 1.3.1.26 | lmo:lmo1907 | -
(S)-2,3,4,5-tetrahydropyridine-2,6-dicarboxylate:NAD(P)+ oxidoreductase | NADP + tetrahydrodipicolinate <-> NADPH + H+ + Dihydrodipicolinate | cytosol | 1.3.1.26 | lmo:lmo1907 | -

Genes: lmn:LM5578_0310, lacy:A4V08_35160, skl:C7J89_02830, lmn:LM5578_1767, lmo:lmo1588, lmn:LM5578_1088, lmn:LM5578_2153, hmo:HM1_1592, kim:G3T16_04170, dsf:UWK_01734, lmn:LM5578_0935, halk:CUU95_12670, lmo:lmo1907, clb:Clo1100_2190, lmoe:BN418_2525, lmo:lmo2018, lmo:lmo1012, lmn:LM5578_2241, lmo:lmo1011

Subsystem: Lysine biosynthesis